Cardiolipin Biosynthesis CL(22:5(4Z,7Z,10Z,13Z,16Z)/22:6(4Z,7Z,10Z,13Z,16Z,19Z)/22:5(7Z,10Z,13Z,16Z,19Z)/18:0) (SMP0030022, PW030900)

Organism: Homo sapiens
Category: Metabolic

Description:
Cardiolipin (CL) is an important component of the inner mitochondrial membrane where it constitutes about 20% of the total lipid composition. It is essential for the optimal function of numerous enzymes that are involved in mitochondrial energy metabolism. (Wikipedia) Cardiolipin biosynthesis occurs mainly in the mitochondria, but there also exists an alternative synthesis route for CDP-diacylglycerol that takes place in the endoplasmic reticulum. This second route may supplement this pathway. All membrane-localized enzymes are coloured dark green in the image. First, dihydroxyacetone phosphate (or glycerone phosphate) from glycolysis is used by the cytosolic enzyme glycerol-3-phosphate dehydrogenase [NAD(+)] to synthesize sn-glycerol 3-phosphate. Second, the mitochondrial outer membrane enzyme glycerol-3-phosphate acyltransferase esterifies an acyl-group to the sn-1 position of sn-glycerol 3-phosphate to form 1-acyl-sn-glycerol 3-phosphate (lysophosphatidic acid or LPA). Third, the enzyme 1-acyl-sn-glycerol-3-phosphate acyltransferase converts LPA into phosphatidic acid (PA or 1,2-diacyl-sn-glycerol 3-phosphate) by esterifying an acyl-group to the sn-2 position of the glycerol backbone. PA is then transferred to the inner mitochondrial membrane to continue cardiolipin synthesis. Fourth, magnesium-dependent phosphatidate cytidylyltransferase catalyzes the conversion of PA into CDP-diacylglycerol. Fifth, CDP-diacylglycerol--glycerol-3-phosphate 3-phosphatidyltransferase synthesizes phosphatidylglycerophosphate (PGP). Sixth, phosphatidylglycerophosphatase and protein-tyrosine phosphatase dephosphorylates PGP to form phosphatidylglycerol (PG). Last, cardiolipin synthase catalyzes the synthesis of cardiolipin by transferring a phosphatidyl group from a second CDP-diacylglycerol to PG. It requires a divalent metal cation cofactor.

Proteins:
Phosphatidate cytidylyltransferase 2 (CDS2, O95674); Cardiolipin synthase (CRLS1, Q9UJA2); CDP-diacylglycerol--glycerol-3-phosphate 3-phosphatidyltransferase, mitochondrial (PGS1, Q32NB8); Glycerol-3-phosphate acyltransferase 1, mitochondrial (GPAM, Q9HCL2); Glycerol-3-phosphate dehydrogenase [NAD(+)], cytoplasmic (GPD1, P21695); Phosphatidylglycerophosphatase and protein-tyrosine phosphatase 1 (PTPMT1, Q8WUK0); 1-acyl-sn-glycerol-3-phosphate acyltransferase epsilon (AGPAT5, Q9NUQ2)

Metabolites:
CDP-DG(22:5(4Z,7Z,10Z,13Z,16Z)/22:6(4Z,7Z,10Z,13Z,16Z,19Z)); CDP-DG(22:5(7Z,10Z,13Z,16Z,19Z)/18:0); CL(22:5(4Z,7Z,10Z,13Z,16Z)/22:6(4Z,7Z,10Z,13Z,16Z,19Z)/22:5(7Z,10Z,13Z,16Z,19Z)/18:0); Coenzyme A; Cytidine monophosphate; Cytidine triphosphate; Dihydroxyacetone phosphate; Docosahexaenoyl-CoA; Glycerol 3-phosphate; Hydrogen Ion; LPA(22:5(4Z,7Z,10Z,13Z,16Z)/0:0); NAD; NADH; Osbondoyl-CoA; PA(22:5(4Z,7Z,10Z,13Z,16Z)/22:6(4Z,7Z,10Z,13Z,16Z,19Z)); PG(22:5(4Z,7Z,10Z,13Z,16Z)/22:6(4Z,7Z,10Z,13Z,16Z,19Z)); PGP(22:5(4Z,7Z,10Z,13Z,16Z)/22:6(4Z,7Z,10Z,13Z,16Z,19Z)); Phosphate; Pyrophosphate; Water

Reactions and transport:
1. NADH + Dihydroxyacetone phosphate + Hydrogen Ion => NAD + Glycerol 3-phosphate; enzyme: Glycerol-3-phosphate dehydrogenase [NAD(+)], cytoplasmic (GPD1)
2. Osbondoyl-CoA + Glycerol 3-phosphate => Coenzyme A + LPA(22:5(4Z,7Z,10Z,13Z,16Z)/0:0); enzyme: Glycerol-3-phosphate acyltransferase 1, mitochondrial (GPAM)
3. Docosahexaenoyl-CoA + LPA(22:5(4Z,7Z,10Z,13Z,16Z)/0:0) => Coenzyme A + PA(22:5(4Z,7Z,10Z,13Z,16Z)/22:6(4Z,7Z,10Z,13Z,16Z,19Z)); enzyme: 1-acyl-sn-glycerol-3-phosphate acyltransferase epsilon (AGPAT5)
4. Cytidine triphosphate + PA(22:5(4Z,7Z,10Z,13Z,16Z)/22:6(4Z,7Z,10Z,13Z,16Z,19Z)) => Pyrophosphate + CDP-DG(22:5(4Z,7Z,10Z,13Z,16Z)/22:6(4Z,7Z,10Z,13Z,16Z,19Z)); enzyme: Phosphatidate cytidylyltransferase 2 (CDS2); EC 2.7.7.41
5. CDP-DG(22:5(4Z,7Z,10Z,13Z,16Z)/22:6(4Z,7Z,10Z,13Z,16Z,19Z)) + Glycerol 3-phosphate => Cytidine monophosphate + PGP(22:5(4Z,7Z,10Z,13Z,16Z)/22:6(4Z,7Z,10Z,13Z,16Z,19Z)); enzyme: CDP-diacylglycerol--glycerol-3-phosphate 3-phosphatidyltransferase, mitochondrial (PGS1); EC 2.7.8.5
6. Water + PGP(22:5(4Z,7Z,10Z,13Z,16Z)/22:6(4Z,7Z,10Z,13Z,16Z,19Z)) => PG(22:5(4Z,7Z,10Z,13Z,16Z)/22:6(4Z,7Z,10Z,13Z,16Z,19Z)) + Phosphate; enzyme: Phosphatidylglycerophosphatase and protein-tyrosine phosphatase 1 (PTPMT1)
7. PG(22:5(4Z,7Z,10Z,13Z,16Z)/22:6(4Z,7Z,10Z,13Z,16Z,19Z)) + CDP-DG(22:5(7Z,10Z,13Z,16Z,19Z)/18:0) => Cytidine monophosphate + CL(22:5(4Z,7Z,10Z,13Z,16Z)/22:6(4Z,7Z,10Z,13Z,16Z,19Z)/22:5(7Z,10Z,13Z,16Z,19Z)/18:0); enzyme: Cardiolipin synthase (CRLS1)

Linked pathways:
Glycolysis via Dihydroxyacetone phosphate

References:
PMID 16678169, PMID 21173190, PMID 22409430, PMID 18238778, PMID 16460752, PMID 24549054, PMID 7772607, PMID 14702039, PMID 17974005